SRR9205982.asm1 (Gibbons-Lab/2021_microbiome_course_data): Aromatic Compound degradation
Organism: an organism or community that the file does not name
5 reactions and 2 genes.
The model file names no subsystems; reactions are grouped by the subsystem or pathway that their identifiers have in BiGG, VMH, KEGG or MetaCyc, so a group may be only a fragment of its pathway.

reaction | equation | compartment | EC | gene rule | PMID
Benzoate CoA ligase | ATP + Benzoate + CoA + 4 H+ => AMP + Benzoyl-CoA + Diphosphate | cytosol | 6.2.1.25 | k141_5_161 | -
Benzoylsuccinyl-CoA thiolase | CoA + 4 H+ + O-Succinylbenzoyl-CoA <=> Benzoyl-CoA + Succinyl-CoA | cytosol | - | - | -
Succinyl:benzoate CoA transferase | Benzoate + 4 H+ + Succinyl-CoA <=> Benzoyl-CoA + Succinate | cytosol | - | k141_74_4 | -
Succinyl:4-hydroxybenzoate CoA transferase | 4-Hydroxybenzoate + Succinyl-CoA <=> 4 hydroxybenoyl CoA + Succinate | cytosol | - | k141_74_4 | -
4-hydroxybenzoate--coenzyme A ligase | 4-Hydroxybenzoate + ATP + CoA => 4 hydroxybenoyl CoA + AMP + Diphosphate | cytosol | 6.2.1.27 | k141_5_161 | -

Genes: k141_5_161, k141_74_4